EMBL GEMs Tyzzerella nexilis DSM 1787: Valine, leucine, and isoleucine metabolism
Organism: Tyzzerella nexilis DSM 1787
15 reactions and 11 genes.
The model file names no subsystems; reactions are grouped by the subsystem or pathway that their identifiers have in BiGG, VMH, KEGG or MetaCyc, so a group may be only a fragment of its pathway.

- H+ + 2 Pyruvate → (S)-2-Acetolactate + CO2 in the cytosol. Acetolactate synthase (EC 2.2.1.6), encoded by ilvB [WP_004612339_1] or (AC6I4R_RS12930 [WP_004611025_1] and ilvB [WP_004612339_1]) or (ilvB [WP_004612339_1] and ilvN [WP_004612449_1]) or (ilvN [WP_004612449_1] and ilvB [WP_004614085_1]).
- (R)-2,3-Dihydroxy-3-methylbutanoate + Nicotinamide adenine dinucleotide phosphate ⇌ (S)-2-Acetolactate + H+ + Nicotinamide adenine dinucleotide phosphate - reduced in the cytosol. Ketol-acid reductoisomerase (2,3-dihydroxy-3-methylbutanoate) (EC 1.1.1.86), encoded by ilvC [WP_004612450_1].
- (R)-2,3-Dihydroxy-3-methylbutanoate → 3-Methyl-2-oxobutanoate + H2O in the cytosol. Dihydroxy-acid dehydratase (2,3-dihydroxy-3-methylbutanoate) (EC 4.2.1.9), encoded by ilvD [WP_004612338_1].
- 3-Methyl-2-oxobutanoate + Acetyl-CoA + H2O → 3-Carboxy-3-hydroxy-4-methylpentanoate + Coenzyme A + H+ in the cytosol. 2-isopropylmalate synthase (EC 2.3.3.13), encoded by AC6I4R_RS08100 [WP_004613813_1].
- 2-Isopropylmaleate + H2O ⇌ 3-Carboxy-3-hydroxy-4-methylpentanoate in the cytosol. 2-isopropylmalate hydratase (EC 4.2.1.33), encoded by leuD [WP_004614071_1] and leuC [WP_044987782_1].
- 2-Oxoglutarate + L-Valine ⇌ 3-Methyl-2-oxobutanoate + L-Glutamate in the cytosol. Valine transaminase (EC 2.6.1.6), encoded by AC6I4R_RS06800 [WP_004614083_1].
- 2-Oxoglutarate + L-Isoleucine ⇌ (S)-3-Methyl-2-oxopentanoate + L-Glutamate in the cytosol. Isoleucine transaminase (EC 2.6.1.42), encoded by AC6I4R_RS06800 [WP_004614083_1].
- 2-Oxoglutarate + L-Leucine ⇌ 4-Methyl-2-oxopentanoate + L-Glutamate in the cytosol. Leucine transaminase (EC 2.6.1.67), encoded by AC6I4R_RS06800 [WP_004614083_1].
- 3-Carboxy-2-hydroxy-4-methylpentanoate + Nicotinamide adenine dinucleotide → 3-Carboxy-4-methyl-2-oxopentanoate + H+ + Nicotinamide adenine dinucleotide - reduced in the cytosol. 3-isopropylmalate dehydrogenase (EC 1.1.1.85), encoded by leuB [WP_004612337_1].
- 3-Carboxy-4-methyl-2-oxopentanoate + H+ → 4-Methyl-2-oxopentanoate + CO2 in the cytosol. 2-Oxo-4-methyl-3-carboxypentanoate decarboxylation (EC 1.1.1.85), encoded by leuB [WP_004612337_1] (can also be spontaneous).
- 3-Carboxy-2-hydroxy-4-methylpentanoate ⇌ 2-Isopropylmaleate + H2O in the cytosol. 3-isopropylmalate dehydratase (EC 4.2.1.33), encoded by leuD [WP_004614071_1] and leuC [WP_044987782_1].
- L-Threonine → 2-Oxobutanoate + Ammonium in the cytosol. L-threonine deaminase (EC 4.3.1.19), encoded by ilvA [WP_004612504_1].
- 2-Oxobutanoate + H+ + Pyruvate → (S)-2-Aceto-2-hydroxybutanoate + CO2 in the cytosol. 2-aceto-2-hydroxybutanoate synthase (EC 2.2.1.6), encoded by (AC6I4R_RS12930 [WP_004611025_1] and ilvB [WP_004612339_1]) or (ilvB [WP_004612339_1] and ilvN [WP_004612449_1]) or (ilvN [WP_004612449_1] and ilvB [WP_004614085_1]).
- (S)-2-Aceto-2-hydroxybutanoate + H+ + Nicotinamide adenine dinucleotide phosphate - reduced ⇌ (R)-2,3-Dihydroxy-3-methylpentanoate + Nicotinamide adenine dinucleotide phosphate in the cytosol. Ketol-acid reductoisomerase (2-Acetolactate) (EC 1.1.1.86), encoded by ilvC [WP_004612450_1].
- (R)-2,3-Dihydroxy-3-methylpentanoate → (S)-3-Methyl-2-oxopentanoate + H2O in the cytosol. Dihydroxy-acid dehydratase (2,3-dihydroxy-3-methylpentanoate) (EC 4.2.1.9), encoded by ilvD [WP_004612338_1].

Genes: AC6I4R_RS12930, ilvB, ilvN, ilvD, AC6I4R_RS06800, leuB, leuD, leuC, AC6I4R_RS08100, ilvC, ilvA